Biosynthesis of secondary metabolites - Brucella suis VBI22 (part 2 of 2)
KEGG pathway bsv01110
Organism: Brucella suis VBI22 (Prokaryotes > Bacteria > Alphaproteobacteria > Brucella)
The steps and any description are KEGG's general ones. This genome's genes are matched to them by orthology.

Further reactions:
* Acetyl-CoA <=> Malonyl-CoA. ATP + Acetyl-CoA + HCO3- <=> ADP + Orthophosphate + Malonyl-CoA (R00742, EC 6.4.1.2). Catalysed by acetyl-CoA carboxylase, biotin carboxylase subunit: accC (BSVBI22_A0902); acetyl-CoA carboxylase carboxyl transferase subunit alpha: accA (BSVBI22_A2028); acetyl-CoA carboxylase carboxyl transferase subunit beta: accD (BSVBI22_A2103); acetyl-CoA carboxylase biotin carboxyl carrier protein: accB (BSVBI22_A0903).
* Acetaldehyde <=> Acetate. Acetaldehyde + NAD+ + H2O <=> Acetate + NADH + H+ (R00710, EC 1.2.1.3). Catalysed by aldehyde dehydrogenase (NAD+): BSVBI22_B0665, BSVBI22_B1005.
* Acetate <=> Acetyl-CoA. ATP + Acetate + CoA <=> AMP + Diphosphate + Acetyl-CoA (R00235, EC 6.2.1.1). Catalysed by acetyl-CoA synthetase: BSVBI22_A1807, BSVBI22_B0446.
* Acetaldehyde <=> Acetate. Acetaldehyde + NADP+ + H2O <=> Acetate + NADPH + H+ (R00711, EC 1.2.1.-). Catalysed by aldehyde dehydrogenase: BSVBI22_A0202.
* Malonyl-CoA <=> Dodecanoyl-[acyl-carrier protein]. Malonyl-CoA + Acetyl-CoA <=> Dodecanoyl-[acyl-carrier protein] (R11671). Catalysed by 3-oxoacyl-[acyl-carrier protein] reductase: fabG (BSVBI22_A0459), BSVBI22_B0030, fabG (BSVBI22_B0392), fabG (BSVBI22_B0769), fabG (BSVBI22_B1004); enoyl-[acyl-carrier protein] reductase I: fabI-1 (BSVBI22_A0421), fabI-2 (BSVBI22_A2167); [acyl-carrier-protein] S-malonyltransferase: fabD.
* L-Aspartate <=> Oxaloacetate. L-Aspartate + 2-Oxoglutarate <=> Oxaloacetate + L-Glutamate (R00355, EC 2.6.1.1). Catalysed by aspartate aminotransferase: aspC.
* Oxaloacetate <=> Phosphoenolpyruvate. ATP + Oxaloacetate <=> ADP + Phosphoenolpyruvate + CO2 (R00341, EC 4.1.1.49). Catalysed by phosphoenolpyruvate carboxykinase (ATP): pckA (BSVBI22_A2085).
* Pyruvate <=> Phosphoenolpyruvate. ATP + Pyruvate <=> ADP + Phosphoenolpyruvate (R00200, EC 2.7.1.40). Catalysed by pyruvate kinase: pyk (BSVBI22_A1744).
* Pyruvate <=> Acetyl-CoA. Pyruvate + CoA + NAD+ <=> Acetyl-CoA + CO2 + NADH + H+ (R00209, EC 1.2.1.104). Catalysed by pyruvate dehydrogenase E1 component subunit alpha: pdhA (BSVBI22_A1125); pyruvate dehydrogenase E1 component subunit beta: pdhB (BSVBI22_A1124); dihydrolipoyl dehydrogenase: lpdA-1, lpdA-2, lpdA-3; pyruvate dehydrogenase E2 component (dihydrolipoyllysine-residue acetyltransferase): aceF (BSVBI22_A1123), BSVBI22_B0033.
* 4-Coumarate <=> 4-Hydroxystyrene. 4-Coumarate <=> 4-Hydroxystyrene + CO2 (R02952, EC 4.1.1.102). Catalysed by flavin prenyltransferase: BSVBI22_B0289.
* L-Tyrosine <=> 3-(4-Hydroxyphenyl)pyruvate. L-Tyrosine + 2-Oxoglutarate <=> 3-(4-Hydroxyphenyl)pyruvate + L-Glutamate (R00734, EC 2.6.1.1, 2.6.1.9). Catalysed by aspartate aminotransferase: aspC; histidinol-phosphate aminotransferase: BSVBI22_A0631, hisC.
* Dimethylallyl diphosphate <=> tRNA containing 6-isopentenyladenosine. Dimethylallyl diphosphate + tRNA adenine <=> Diphosphate + tRNA containing 6-isopentenyladenosine (R01122, EC 2.5.1.75). Catalysed by tRNA dimethylallyltransferase: miaA (BSVBI22_A1384).
* Dimethylallyl diphosphate <=> 1-Hydroxy-2-methyl-2-butenyl 4-diphosphate. Dimethylallyl diphosphate + 2 Oxidized ferredoxin + H2O <=> 1-Hydroxy-2-methyl-2-butenyl 4-diphosphate + 2 Reduced ferredoxin + 2 H+ (R08210, EC 1.17.7.4). Catalysed by 4-hydroxy-3-methylbut-2-en-1-yl diphosphate reductase: ispH.
* Menaquinone <=> Menaquinol. Menaquinone + H+ + NADH <=> Menaquinol + NAD+ (R02964, EC 1.6.5.2). Catalysed by NAD(P)H dehydrogenase (quinone): wrbA (BSVBI22_A1045).
* Isochorismate <=> (2S,3S)-2,3-Dihydro-2,3-dihydroxybenzoate. Isochorismate + H2O <=> (2S,3S)-2,3-Dihydro-2,3-dihydroxybenzoate + Pyruvate (R03037, EC 3.3.2.1). Catalysed by bifunctional isochorismate lyase / aryl carrier protein: entB (BSVBI22_B0014).
* (2S,3S)-2,3-Dihydro-2,3-dihydroxybenzoate <=> 2,3-Dihydroxybenzoate. (2S,3S)-2,3-Dihydro-2,3-dihydroxybenzoate + NAD+ <=> 2,3-Dihydroxybenzoate + NADH + H+ (R01505, EC 1.3.1.28). Catalysed by 2,3-dihydro-2,3-dihydroxybenzoate dehydrogenase: entA (BSVBI22_B0013).
* 2,3-Dihydroxybenzoate <=> Enterochelin. 6 ATP + 3 2,3-Dihydroxybenzoate + 3 L-Serine <=> Enterochelin + 6 AMP + 6 Diphosphate (R07644, EC 6.3.2.14). Catalysed by bifunctional isochorismate lyase / aryl carrier protein: entB; enterobactin synthetase component D / holo-[acyl-carrier protein] synthase: BSVBI22_B0012; 2,3-dihydroxybenzoate---[aryl-carrier protein] ligase: entE (BSVBI22_B0015); L-serine---[L-seryl-carrier protein] ligase: BSVBI22_B0017.
* Phylloquinol <=> Phylloquinone. Phylloquinone + NADH + H+ <=> Phylloquinol + NAD+ (R03816, EC 1.6.5.2). Catalysed by NAD(P)H dehydrogenase (quinone): wrbA.
* 2-Oxoglutarate <=> Succinyl-CoA. 2-Oxoglutarate + CoA + NAD+ <=> Succinyl-CoA + CO2 + NADH + H+ (R08549, EC 1.2.1.105). Catalysed by 2-oxoglutarate dehydrogenase E1 component: sucA (BSVBI22_A1919); dihydrolipoyl dehydrogenase: lpdA-1, lpdA-2, lpdA-3; 2-oxoglutarate dehydrogenase E2 component (dihydrolipoamide succinyltransferase): sucB (BSVBI22_A1918).
* L-Glutamate <=> 2-Oxoglutarate. 2 L-Glutamate + NADP+ <=> L-Glutamine + 2-Oxoglutarate + NADPH + H+ (R00114, EC 1.4.1.13). Catalysed by glutamate synthase (NADPH) large chain: gltB (BSVBI22_B0054); glutamate synthase (NADPH) small chain: gltD (BSVBI22_B0055).
* L-Glutamate <=> L-Glutamyl 5-phosphate. ATP + L-Glutamate <=> ADP + L-Glutamyl 5-phosphate (R00239, EC 2.7.2.11). Catalysed by glutamate 5-kinase: proB (BSVBI22_A1840).
* L-Glutamate <=> N-Acetyl-L-glutamate. Acetyl-CoA + L-Glutamate <=> CoA + N-Acetyl-L-glutamate (R00259, EC 2.3.1.1). Catalysed by glutamate N-acetyltransferase / amino-acid N-acetyltransferase: argJ (BSVBI22_A1937).
* N-Acetyl-L-glutamate <=> N-Acetyl-L-glutamate 5-phosphate. ATP + N-Acetyl-L-glutamate <=> ADP + N-Acetyl-L-glutamate 5-phosphate (R02649, EC 2.7.2.8). Catalysed by acetylglutamate kinase: argB (BSVBI22_B1016).
* Uroporphyrinogen I <=> Coproporphyrinogen I. Uroporphyrinogen I <=> Coproporphyrinogen I + 4 CO2 (R04972, EC 4.1.1.37). Catalysed by uroporphyrinogen decarboxylase: hemE.
* Heme <=> Heme O. Heme + H2O + trans,trans-Farnesyl diphosphate <=> Heme O + Diphosphate (R07411, EC 2.5.1.141). Catalysed by heme o synthase: ctaB (BSVBI22_A0470).
* Heme O <=> Heme A. Heme O + H2O + 2 Acceptor <=> Heme A + 2 Reduced acceptor (R07412, EC 1.17.99.9). Catalysed by heme a synthase: BSVBI22_A0783.
* 3-Phospho-D-glycerate <=> 3-Phospho-D-glyceroyl phosphate. ATP + 3-Phospho-D-glycerate <=> ADP + 3-Phospho-D-glyceroyl phosphate (R01512, EC 2.7.2.3). Catalysed by phosphoglycerate kinase: pgk (BSVBI22_A1725).
* 3-Phospho-D-glycerate <=> 3-Phosphonooxypyruvate. 3-Phospho-D-glycerate + NAD+ <=> 3-Phosphonooxypyruvate + NADH + H+ (R01513, EC 1.1.1.95). Catalysed by D-3-phosphoglycerate dehydrogenase / 2-oxoglutarate reductase: serA-1 (BSVBI22_A1681), serA-2 (BSVBI22_B0449).
* L-Serine <=> Pyruvate. L-Serine <=> Pyruvate + Ammonia (R00220, EC 4.3.1.17, 4.3.1.19). Catalysed by L-serine dehydratase: sda (BSVBI22_A1171); threonine dehydratase: BSVBI22_A1047.
* L-Serine <=> O-Phospho-L-serine. O-Phospho-L-serine + H2O <=> L-Serine + Orthophosphate (R00582, EC 3.1.3.3). Catalysed by phosphoserine phosphatase: serB (BSVBI22_A1385).
* O-Phospho-L-serine <=> 3-Phosphonooxypyruvate. O-Phospho-L-serine + 2-Oxoglutarate <=> 3-Phosphonooxypyruvate + L-Glutamate (R04173, EC 2.6.1.52). Catalysed by phosphoserine aminotransferase: serC (BSVBI22_A1683).
* L-Cystathionine <=> L-Homocysteine. L-Cystathionine + H2O <=> L-Homocysteine + Ammonia + Pyruvate (R01286, EC 4.4.1.13). Catalysed by cysteine-S-conjugate beta-lyase: metC (BSVBI22_A0735).
* L-Homocysteine <=> L-Methionine. 5-Methyltetrahydrofolate + L-Homocysteine <=> Tetrahydrofolate + L-Methionine (R00946, EC 2.1.1.13). Catalysed by 5-methyltetrahydrofolate--homocysteine methyltransferase: metH (BSVBI22_A0188).
* 2-(2'-Methylthio)ethylmalic acid <=> 3-(2'-Methylthio)ethylmalic acid (R08620, EC 4.2.1.170). Catalysed by 3-isopropylmalate/(R)-2-methylmalate dehydratase large subunit: leuC.
* D-Glycerate <=> 2-Phospho-D-glycerate. D-Glycerate + ATP <=> 2-Phospho-D-glycerate + ADP (R08572, EC 2.7.1.165). Catalysed by glycerate 2-kinase: BSVBI22_A0356.
* 2-Phospho-D-glycerate <=> Phosphoenolpyruvate. 2-Phospho-D-glycerate <=> Phosphoenolpyruvate + H2O (R00658, EC 4.2.1.11). Catalysed by enolase 1/2/3: eno (BSVBI22_A1128).
* 2-Phospho-D-glycerate <=> 3-Phospho-D-glycerate (R01518, EC 5.4.2.11). Catalysed by 2,3-bisphosphoglycerate-dependent phosphoglycerate mutase: gpm (BSVBI22_B1043).
* Ammonia <=> L-Glutamine. L-Glutamine + H2O <=> L-Glutamate + Ammonia (R00256, EC 3.5.1.2, 6.3.5.5). Catalysed by glutaminase: BSVBI22_B0336; carbamoyl-phosphate synthase large subunit: carB; carbamoyl-phosphate synthase small subunit: carA; phosphoribosylformylglycinamidine synthase subunit PurQ / glutaminase: purQ (BSVBI22_A0836).
* L-Proline <=> (S)-1-Pyrroline-5-carboxylate. L-Proline + NAD+ <=> (S)-1-Pyrroline-5-carboxylate + NADH + H+ (R01248, EC 1.5.1.2). Catalysed by pyrroline-5-carboxylate reductase: proC (BSVBI22_B0774).
* L-Proline <=> (S)-1-Pyrroline-5-carboxylate. L-Proline + NADP+ <=> (S)-1-Pyrroline-5-carboxylate + NADPH + H+ (R01251, EC 1.5.1.2). Catalysed by pyrroline-5-carboxylate reductase: proC.
* L-Proline <=> (S)-1-Pyrroline-5-carboxylate. L-Proline + Quinone <=> (S)-1-Pyrroline-5-carboxylate + Hydroquinone (R01253, EC 1.5.5.2). Catalysed by RHH-type transcriptional regulator, proline utilization regulon repressor / proline dehydrogenase / delta 1-pyrroline-5-carboxylate dehydrogenase: putA (BSVBI22_B0714).
* ATP + Glycerol <=> ADP + sn-Glycerol 3-phosphate (R00847, EC 2.7.1.30). Catalysed by glycerol kinase: glpK (BSVBI22_B0439).
* Links D-Glyceraldehyde and D-Glycerate. D-Glyceraldehyde + NAD+ + H2O <=> D-Glycerate + NADH + H+ (R01752, EC 1.2.1.3). Catalysed by aldehyde dehydrogenase (NAD+): BSVBI22_B0665, BSVBI22_B1005.
* CDP-diacylglycerol <=> Phosphatidylserine. CDP-diacylglycerol + L-Serine <=> CMP + Phosphatidylserine (R01800, EC 2.7.8.8). Catalysed by CDP-diacylglycerol---serine O-phosphatidyltransferase: pssA (BSVBI22_A0445).
* Phosphatidylserine <=> Phosphatidylethanolamine. Phosphatidylserine <=> Phosphatidylethanolamine + CO2 (R02055, EC 4.1.1.65). Catalysed by phosphatidylserine decarboxylase: BSVBI22_A0444.
* Phosphatidate <=> CDP-diacylglycerol. CTP + Phosphatidate <=> Diphosphate + CDP-diacylglycerol (R01799, EC 2.7.7.41). Catalysed by phosphatidate cytidylyltransferase: cdsA (BSVBI22_A1153).
* CDP-diacylglycerol <=> Phosphatidylcholine. CDP-diacylglycerol + Choline <=> CMP + Phosphatidylcholine (R05794, EC 2.7.8.24). Catalysed by phosphatidylcholine synthase: pcs (BSVBI22_B0566).
* Phosphatidate <=> 1-Acyl-sn-glycerol 3-phosphate. Phosphatidate + CoA <=> 1-Acyl-sn-glycerol 3-phosphate + Acyl-CoA (R02241, EC 2.3.1.51). Catalysed by 1-acyl-sn-glycerol-3-phosphate acyltransferase: BSVBI22_A1990.
* 1,2-Diacyl-sn-glycerol <=> Phosphatidate. ATP + 1,2-Diacyl-sn-glycerol <=> ADP + Phosphatidate (R02240, EC 2.7.1.107). Catalysed by diacylglycerol kinase (ATP): dgkA (BSVBI22_A1010).
* Phosphatidylethanolamine <=> Phosphatidyl-N-methylethanolamine. S-Adenosyl-L-methionine + Phosphatidylethanolamine <=> S-Adenosyl-L-homocysteine + Phosphatidyl-N-methylethanolamine (R02056, EC 2.1.1.17). Catalysed by phosphatidylethanolamine/phosphatidyl-N-methylethanolamine N-methyltransferase: pmtA (BSVBI22_A2123).
* Phosphatidyl-N-methylethanolamine <=> Phosphatidyl-N-dimethylethanolamine. S-Adenosyl-L-methionine + Phosphatidyl-N-methylethanolamine <=> S-Adenosyl-L-homocysteine + Phosphatidyl-N-dimethylethanolamine (R03424, EC 2.1.1.71). Catalysed by phosphatidylethanolamine/phosphatidyl-N-methylethanolamine N-methyltransferase: pmtA.
* Phosphatidyl-N-dimethylethanolamine <=> Phosphatidylcholine. S-Adenosyl-L-methionine + Phosphatidyl-N-dimethylethanolamine <=> S-Adenosyl-L-homocysteine + Phosphatidylcholine (R01320, EC 2.1.1.71). Catalysed by phosphatidylethanolamine/phosphatidyl-N-methylethanolamine N-methyltransferase: pmtA.
* ADP <=> ATP. ATP + NDP <=> ADP + Nucleoside triphosphate (R00331, EC 2.7.4.6). Catalysed by nucleoside-diphosphate kinase: ndk (BSVBI22_A0690).
* L-Glutamate 5-semialdehyde <=> L-Glutamyl 5-phosphate. L-Glutamate 5-semialdehyde + Orthophosphate + NADP+ <=> L-Glutamyl 5-phosphate + NADPH + H+ (R03313, EC 1.2.1.41). Catalysed by glutamate-5-semialdehyde dehydrogenase: proA (BSVBI22_A1839).
* N-Acetyl-L-glutamate 5-semialdehyde <=> N-Acetyl-L-glutamate 5-phosphate. N-Acetyl-L-glutamate 5-semialdehyde + Orthophosphate + NADP+ <=> N-Acetyl-L-glutamate 5-phosphate + NADPH + H+ (R03443, EC 1.2.1.38). Catalysed by N-acetyl-gamma-glutamyl-phosphate reductase: argC (BSVBI22_A0784).
* L-Ornithine <=> Putrescine. L-Ornithine <=> Putrescine + CO2 (R00670, EC 4.1.1.17). Catalysed by ornithine decarboxylase: BSVBI22_B0099.
* L-Ornithine <=> L-Proline. L-Ornithine <=> L-Proline + Ammonia (R00671, EC 4.3.1.12). Catalysed by ornithine cyclodeaminase: arcB (BSVBI22_B0890).
* sn-Glycerol 3-phosphate <=> Glycerone phosphate. sn-Glycerol 3-phosphate + NAD+ <=> Glycerone phosphate + NADH + H+ (R00842, EC 1.1.1.94). Catalysed by glycerol-3-phosphate dehydrogenase (NAD(P)+): gpsA (BSVBI22_A1885).
* sn-Glycerol 3-phosphate <=> Glycerone phosphate. sn-Glycerol 3-phosphate + NADP+ <=> Glycerone phosphate + NADPH + H+ (R00844, EC 1.1.1.94). Catalysed by glycerol-3-phosphate dehydrogenase (NAD(P)+): gpsA.
* sn-Glycerol 3-phosphate <=> Glycerone phosphate. sn-Glycerol 3-phosphate + FAD <=> Glycerone phosphate + FADH2 (R00848, EC 1.1.5.3). Catalysed by glycerol-3-phosphate dehydrogenase: glpD (BSVBI22_A0200).
* sn-Glycerol 3-phosphate <=> 1-Acyl-sn-glycerol 3-phosphate. Acyl phosphate + sn-Glycerol 3-phosphate <=> 1-Acyl-sn-glycerol 3-phosphate + Orthophosphate (R12241, EC 2.3.1.275). Catalysed by acyl phosphate:glycerol-3-phosphate acyltransferase: BSVBI22_B0595.
* D-Ribulose 5-phosphate <=> D-Xylulose 5-phosphate (R01529, EC 5.1.3.1). Catalysed by ribulose-phosphate 3-epimerase: rpe (BSVBI22_A0846).
* 2-Polyprenyl-6-methoxyphenol <=> 2-Polyprenyl-6-methoxy-1,4-benzoquinone. 2-Polyprenyl-6-methoxyphenol + Oxygen <=> 2-Polyprenyl-6-methoxy-1,4-benzoquinone + H2O (R08773, EC 1.14.13.-). Catalysed by 2-octaprenyl-6-methoxyphenol hydroxylase: BSVBI22_A1895, ubiH.
* 2-Polyprenyl-6-methoxy-1,4-benzoquinone <=> 2-Polyprenyl-3-methyl-6-methoxy-1,4-benzoquinone. 2-Polyprenyl-6-methoxy-1,4-benzoquinone + S-Adenosyl-L-methionine <=> 2-Polyprenyl-3-methyl-6-methoxy-1,4-benzoquinone + S-Adenosyl-L-homocysteine (R08774). Catalysed by demethylmenaquinone methyltransferase / 2-methoxy-6-polyprenyl-1,4-benzoquinol methylase: ubiE.
* D-Fructose 1,6-bisphosphate <=> Glycerone phosphate + D-Glyceraldehyde 3-phosphate (R01068, EC 4.1.2.13). Catalysed by fructose-bisphosphate aldolase, class II: fbaA (BSVBI22_B0863).
* D-Glyceraldehyde 3-phosphate <=> Glycerone phosphate (R01015, EC 5.3.1.1). Catalysed by triosephosphate isomerase (TIM): tpiA (BSVBI22_A1134).
* D-Glyceraldehyde 3-phosphate <=> 3-Phospho-D-glyceroyl phosphate. D-Glyceraldehyde 3-phosphate + Orthophosphate + NAD+ <=> 3-Phospho-D-glyceroyl phosphate + NADH + H+ (R01061, EC 1.2.1.12). Catalysed by glyceraldehyde 3-phosphate dehydrogenase (phosphorylating): gap (BSVBI22_A1724).
* D-Glyceraldehyde 3-phosphate + D-Fructose 6-phosphate <=> D-Erythrose 4-phosphate + D-Xylulose 5-phosphate. D-Fructose 6-phosphate + D-Glyceraldehyde 3-phosphate <=> D-Erythrose 4-phosphate + D-Xylulose 5-phosphate (R01067, EC 2.2.1.1). Catalysed by transketolase: tkt (BSVBI22_A1723).
* D-Glyceraldehyde 3-phosphate + Sedoheptulose 7-phosphate <=> D-Xylulose 5-phosphate + D-Ribose 5-phosphate. Sedoheptulose 7-phosphate + D-Glyceraldehyde 3-phosphate <=> D-Ribose 5-phosphate + D-Xylulose 5-phosphate (R01641, EC 2.2.1.1). Catalysed by transketolase: tkt.
* D-Ribose 5-phosphate <=> 5-Phospho-alpha-D-ribose 1-diphosphate. ATP + D-Ribose 5-phosphate <=> AMP + 5-Phospho-alpha-D-ribose 1-diphosphate (R01049, EC 2.7.6.1). Catalysed by ribose-phosphate pyrophosphokinase: prsA (BSVBI22_A1527).
* D-Ribose 5-phosphate <=> D-Ribulose 5-phosphate (R01056, EC 5.3.1.6). Catalysed by ribose 5-phosphate isomerase A: rpiA (BSVBI22_A1006).
* D-Glyceraldehyde 3-phosphate + Sedoheptulose 7-phosphate <=> D-Erythrose 4-phosphate + D-Fructose 6-phosphate. Sedoheptulose 7-phosphate + D-Glyceraldehyde 3-phosphate <=> D-Erythrose 4-phosphate + D-Fructose 6-phosphate (R08575, EC 2.2.1.2). Catalysed by transaldolase: BSVBI22_A1801.
* D-Fructose 6-phosphate <=> D-Fructose 1,6-bisphosphate. D-Fructose 1,6-bisphosphate + H2O <=> D-Fructose 6-phosphate + Orthophosphate (R00762, EC 3.1.3.11). Catalysed by fructose-1,6-bisphosphatase I: fbp (BSVBI22_B0864); fructose-1,6-bisphosphatase II / sedoheptulose-1,7-bisphosphatase: glpX (BSVBI22_A1269).
* 2-Oxoadipate <=> Glutaryl-CoA. 2-Oxoadipate + CoA + NAD+ <=> Glutaryl-CoA + CO2 + NADH + H+ (R01933, EC 1.2.1.-). Catalysed by dihydrolipoyl dehydrogenase: lpdA-1, lpdA-2, lpdA-3; 2-oxoglutarate dehydrogenase E2 component (dihydrolipoamide succinyltransferase): sucB.
* Glutaryl-CoA <=> Crotonoyl-CoA. Glutaryl-CoA + Electron-transferring flavoprotein <=> Crotonoyl-CoA + Reduced electron-transferring flavoprotein + CO2 (R02488, EC 1.3.8.6). Catalysed by glutaryl-CoA dehydrogenase: BSVBI22_A1081.
* Indole <=> L-Tryptophan. L-Serine + Indole <=> L-Tryptophan + H2O (R00674, EC 4.2.1.20). Catalysed by tryptophan synthase alpha chain: trpA; tryptophan synthase beta chain: trpB.
* L-Arginine <=> Urea + L-Ornithine. L-Arginine + H2O <=> L-Ornithine + Urea (R00551, EC 3.5.3.1). Catalysed by arginase: rocF (BSVBI22_B0891).
* Agmatine <=> Putrescine. Agmatine + H2O <=> Putrescine + Urea (R01157, EC 3.5.3.11). Catalysed by agmatinase: BSVBI22_A0785, BSVBI22_A1953.
* Propanoyl-CoA <=> (S)-Methylmalonyl-CoA. ATP + Propanoyl-CoA + HCO3- <=> ADP + Orthophosphate + (S)-Methylmalonyl-CoA (R01859, EC 6.4.1.3). Catalysed by propionyl-CoA carboxylase alpha subunit: pccA (BSVBI22_A1185).
* Prephenate <=> 3-(4-Hydroxyphenyl)pyruvate. Prephenate + NAD+ <=> 3-(4-Hydroxyphenyl)pyruvate + CO2 + NADH + H+ (R01728, EC 1.3.1.12). Catalysed by cyclohexadieny/prephenate dehydrogenase: tyrC.
* Isocitrate <=> Oxalosuccinate. Isocitrate + NADP+ <=> Oxalosuccinate + NADPH + H+ (R01899, EC 1.1.1.42). Catalysed by isocitrate dehydrogenase: BSVBI22_A1195.
* Oxalosuccinate <=> 2-Oxoglutarate. Oxalosuccinate <=> 2-Oxoglutarate + CO2 (R00268, EC 1.1.1.42). Catalysed by isocitrate dehydrogenase: BSVBI22_A1195.
* (S)-Malate <=> Fumarate. (S)-Malate <=> Fumarate + H2O (R01082, EC 4.2.1.2). Catalysed by fumarate hydratase, class I: fumB (BSVBI22_A0957); fumarate hydratase, class II: fumC (BSVBI22_B0188).
* D-Glucose 1-phosphate <=> alpha-D-Glucose 6-phosphate (R00959, EC 5.4.2.2). Catalysed by phosphoglucomutase: pgm (BSVBI22_A0058).
* alpha-D-Glucose 6-phosphate <=> beta-D-Glucose 6-phosphate (R02739, EC 5.3.1.9). Catalysed by glucose-6-phosphate isomerase: pgi (BSVBI22_A0286).
* beta-D-Glucose 6-phosphate <=> D-Glucono-1,5-lactone 6-phosphate. beta-D-Glucose 6-phosphate + NADP+ <=> D-Glucono-1,5-lactone 6-phosphate + NADPH + H+ (R02736, EC 1.1.1.363, 1.1.1.49). Catalysed by glucose-6-phosphate 1-dehydrogenase: zwf (BSVBI22_B0770).
* D-Glucono-1,5-lactone 6-phosphate <=> 6-Phospho-D-gluconate. D-Glucono-1,5-lactone 6-phosphate + H2O <=> 6-Phospho-D-gluconate (R02035, EC 3.1.1.31). Catalysed by 6-phosphogluconolactonase: pgl (BSVBI22_B0771).
* 6-Phospho-D-gluconate <=> D-Ribulose 5-phosphate. 6-Phospho-D-gluconate + NADP+ <=> D-Ribulose 5-phosphate + CO2 + NADPH + H+ (R01528, EC 1.1.1.44). Catalysed by 6-phosphogluconate dehydrogenase: gnd (BSVBI22_B0110).
* 6-Phospho-D-gluconate <=> D-Ribulose 5-phosphate. 6-Phospho-D-gluconate + NAD+ <=> D-Ribulose 5-phosphate + CO2 + NADH + H+ (R10221, EC 1.1.1.343). Catalysed by 6-phosphogluconate dehydrogenase: gnd.
* beta-D-Glucose 6-phosphate <=> D-Glucono-1,5-lactone 6-phosphate. beta-D-Glucose 6-phosphate + NAD+ <=> D-Glucono-1,5-lactone 6-phosphate + NADH + H+ (R10907, EC 1.1.1.363). Catalysed by glucose-6-phosphate 1-dehydrogenase: zwf.
* alpha-D-Glucose 6-phosphate <=> beta-D-Fructose 6-phosphate (R02740, EC 5.3.1.9). Catalysed by glucose-6-phosphate isomerase: pgi.
* alpha-D-Glucose 6-phosphate <=> D-Fructose 6-phosphate (R13199, EC 5.3.1.9). Catalysed by glucose-6-phosphate isomerase: pgi.
* D-Glucose 1-phosphate <=> D-Glucose 6-phosphate (R08639, EC 5.4.2.2). Catalysed by phosphoglucomutase: pgm.
* D-Glucose 6-phosphate <=> D-Glucose. ATP + D-Glucose <=> ADP + D-Glucose 6-phosphate (R00299, EC 2.7.1.2). Catalysed by glucokinase: glk (BSVBI22_B1040).
* D-Glucose 6-phosphate <=> D-Fructose 6-phosphate (R00771, EC 5.3.1.9). Catalysed by glucose-6-phosphate isomerase: pgi.
* 1D-myo-Inositol 3-phosphate <=> myo-Inositol. 1D-myo-Inositol 3-phosphate + H2O <=> myo-Inositol + Orthophosphate (R01187, EC 3.1.3.25). Catalysed by myo-inositol-1(or 4)-monophosphatase: BSVBI22_A1707, BSVBI22_B0208, BSVBI22_B0709.
* myo-Inositol <=> 2,4,6/3,5-Pentahydroxycyclohexanone. myo-Inositol + NAD+ <=> 2,4,6/3,5-Pentahydroxycyclohexanone + NADH + H+ (R01183, EC 1.1.1.18). Catalysed by myo-inositol 2-dehydrogenase / D-chiro-inositol 1-dehydrogenase: idhA (BSVBI22_B0703).
* L-Homoserine <=> O-Succinyl-L-homoserine. Succinyl-CoA + L-Homoserine <=> CoA + O-Succinyl-L-homoserine (R01777, EC 2.3.1.46). Catalysed by homoserine O-succinyltransferase/O-acetyltransferase: metA (BSVBI22_B0481).
* Succinate <=> Succinyl-CoA. ATP + Succinate + CoA <=> ADP + Orthophosphate + Succinyl-CoA (R00405, EC 6.2.1.5). Catalysed by succinyl-CoA synthetase alpha subunit: sucD (BSVBI22_A1921); succinyl-CoA synthetase beta subunit: sucC (BSVBI22_A1922).
* Succinate <=> Fumarate. Quinone + Succinate <=> Hydroquinone + Fumarate (R02164, EC 1.3.5.1). Catalysed by succinate dehydrogenase flavoprotein subunit: sdhA (BSVBI22_A1898); succinate dehydrogenase iron-sulfur subunit: sdhB (BSVBI22_A1897); succinate dehydrogenase cytochrome b subunit: sdhC (BSVBI22_A1900); succinate dehydrogenase membrane anchor subunit: BSVBI22_A1899.
* Succinate <=> Succinyl-CoA. Succinyl-CoA + Acetate <=> Acetyl-CoA + Succinate (R10343, EC 2.8.3.18). Catalysed by succinyl-CoA:acetate CoA-transferase: BSVBI22_A1054.
* L-Threonine <=> Glycine. L-Threonine <=> Glycine + Acetaldehyde (R00751, EC 4.1.2.48). Catalysed by threonine aldolase: BSVBI22_B0052.
* L-Threonine <=> 2-Oxobutanoate. L-Threonine <=> 2-Oxobutanoate + Ammonia (R00996, EC 4.3.1.19). Catalysed by threonine dehydratase: BSVBI22_A1047.
* Penicillin <=> 6-Aminopenicillanate. Penicillin + H2O <=> Carboxylate + 6-Aminopenicillanate (R02170, EC 3.5.1.11). Catalysed by penicillin G amidase: BSVBI22_B1080.
* Fe-coproporphyrin III <=> Coproporphyrin III. Fe-coproporphyrin III + 2 H+ <=> Coproporphyrin III + Fe2+ (R11329, EC 4.99.1.9). Catalysed by protoporphyrin/coproporphyrin ferrochelatase: hemH.
* Aminofructose 6-phosphate <=> Iminoerythrose 4-phosphate. Aminofructose 6-phosphate + D-Ribose 5-phosphate <=> Iminoerythrose 4-phosphate + Sedoheptulose 7-phosphate (R06590, EC 2.2.1.1). Catalysed by transketolase: tkt.
* AMP <=> ADP. ATP + AMP <=> 2 ADP (R00127, EC 2.7.4.3). Catalysed by adenylate kinase: BSVBI22_A0720, adk (BSVBI22_A1208).
* IMP <=> 1-(5'-Phosphoribosyl)-5-formamido-4-imidazolecarboxamide. IMP + H2O <=> 1-(5'-Phosphoribosyl)-5-formamido-4-imidazolecarboxamide (R01127, EC 3.5.4.10). Catalysed by phosphoribosylaminoimidazolecarboxamide formyltransferase / IMP cyclohydrolase: purH (BSVBI22_A1812).
* IMP <=> Xanthosine 5'-phosphate. IMP + NAD+ + H2O <=> Xanthosine 5'-phosphate + NADH + H+ (R01130, EC 1.1.1.205). Catalysed by IMP dehydrogenase: guaB (BSVBI22_B0348).
* Xanthosine 5'-phosphate <=> Xanthine. Xanthosine 5'-phosphate + Diphosphate <=> Xanthine + 5-Phospho-alpha-D-ribose 1-diphosphate (R02142, EC 2.4.2.22, 2.4.2.8). Catalysed by hypoxanthine phosphoribosyltransferase: hpt (BSVBI22_A1981); xanthine phosphoribosyltransferase: BSVBI22_A1042.
* Xanthosine 5'-phosphate <=> Xanthosine. Xanthosine 5'-phosphate + H2O <=> Xanthosine + Orthophosphate (R02719, EC 3.1.3.5). Catalysed by 5'/3'-nucleotidase: surE (BSVBI22_A0882).
* L-Asparagine <=> L-Aspartate. L-Asparagine + H2O <=> L-Aspartate + Ammonia (R00485, EC 3.5.1.1). Catalysed by L-asparaginase: BSVBI22_A1956, BSVBI22_A1958.
* Sulfate <=> Adenylyl sulfate. ATP + Sulfate <=> Diphosphate + Adenylyl sulfate (R00529, EC 2.7.7.4). Catalysed by bifunctional enzyme CysN/CysC: cysNC (BSVBI22_A0194); sulfate adenylyltransferase subunit 2: cysD (BSVBI22_A0193).
* Ethanol <=> Acetaldehyde. Ethanol + NAD+ <=> Acetaldehyde + NADH + H+ (R00754, EC 1.1.1.1). Catalysed by alcohol dehydrogenase, propanol-preferring: BSVBI22_A0203, BSVBI22_A1057.
* 5-Phosphoribosylamine <=> 5-Phospho-alpha-D-ribose 1-diphosphate. 5-Phosphoribosylamine + Diphosphate + L-Glutamate <=> L-Glutamine + 5-Phospho-alpha-D-ribose 1-diphosphate + H2O (R01072, EC 2.4.2.14). Catalysed by amidophosphoribosyltransferase: purF (BSVBI22_A0447).
* Butanoyl-CoA <=> Crotonoyl-CoA. Butanoyl-CoA + FAD <=> FADH2 + Crotonoyl-CoA (R01175, EC 1.3.8.1, 1.3.8.7). Catalysed by butyryl-CoA dehydrogenase: BSVBI22_B0443; acyl-CoA dehydrogenase: BSVBI22_B0791.
* alpha-D-Glucose <=> beta-D-Glucose (R01602, EC 5.1.3.3). Catalysed by aldose 1-epimerase: galM (BSVBI22_A0853).
* beta-D-Glucose <=> beta-D-Glucose 6-phosphate. ATP + beta-D-Glucose <=> ADP + beta-D-Glucose 6-phosphate (R01600, EC 2.7.1.2). Catalysed by glucokinase: glk.
* Apo-[acyl-carrier protein] <=> Acyl-carrier protein. CoA + Apo-[acyl-carrier protein] <=> Adenosine 3',5'-bisphosphate + Acyl-carrier protein (R01625, EC 2.7.8.7). Catalysed by holo-[acyl-carrier protein] synthase: acpS (BSVBI22_A0655); enterobactin synthetase component D / holo-[acyl-carrier protein] synthase: BSVBI22_B0012.
* alpha-D-Glucose <=> alpha-D-Glucose 6-phosphate. ATP + alpha-D-Glucose <=> ADP + alpha-D-Glucose 6-phosphate (R01786, EC 2.7.1.2). Catalysed by glucokinase: glk.
* (S)-3-Hydroxybutanoyl-CoA <=> Acetoacetyl-CoA. (S)-3-Hydroxybutanoyl-CoA + NAD+ <=> Acetoacetyl-CoA + NADH + H+ (R01975, EC 1.1.1.35). Catalysed by 3-hydroxyacyl-CoA dehydrogenase / enoyl-CoA hydratase / 3-hydroxybutyryl-CoA epimerase: fadB (BSVBI22_B0785).
* N-Acetylornithine <=> N-Acetyl-L-glutamate 5-semialdehyde. N-Acetylornithine + 2-Oxoglutarate <=> N-Acetyl-L-glutamate 5-semialdehyde + L-Glutamate (R02283, EC 2.6.1.11). Catalysed by acetylornithine/N-succinyldiaminopimelate aminotransferase: argD (BSVBI22_A0302).
* (S)-3-Hydroxybutanoyl-CoA <=> Crotonoyl-CoA. (S)-3-Hydroxybutanoyl-CoA <=> Crotonoyl-CoA + H2O (R03026, EC 4.2.1.150, 4.2.1.17). Catalysed by enoyl-CoA hydratase: BSVBI22_A2180, BSVBI22_B0218, BSVBI22_B1078; short-chain-enoyl-CoA hydratase: BSVBI22_A2042; 3-hydroxyacyl-CoA dehydrogenase / enoyl-CoA hydratase / 3-hydroxybutyryl-CoA epimerase: fadB.
* (S)-2-Methylbutanoyl-CoA <=> 2-Methylbut-2-enoyl-CoA. (S)-2-Methylbutanoyl-CoA + Acceptor <=> 2-Methylbut-2-enoyl-CoA + Reduced acceptor (R03172, EC 1.3.8.1, 1.3.8.7). Catalysed by butyryl-CoA dehydrogenase: BSVBI22_B0443; acyl-CoA dehydrogenase: BSVBI22_B0791.
* Links (S)-2-Methylbutanoyl-CoA and CoA. (S)-2-Methylbutanoyl-CoA + Enzyme N6-(dihydrolipoyl)lysine <=> CoA + [Dihydrolipoyllysine-residue (2-methylpropanoyl)transferase] S-(2-methylbutanoyl)dihydrolipoyllysine (R03174, EC 2.3.1.168). Catalysed by 2-oxoisovalerate dehydrogenase E2 component (dihydrolipoyl transacylase): BSVBI22_B0520.
* 5-Phosphoribosylamine <=> 5'-Phosphoribosylglycinamide. ATP + 5-Phosphoribosylamine + Glycine <=> ADP + Orthophosphate + 5'-Phosphoribosylglycinamide (R04144, EC 6.3.4.13). Catalysed by phosphoribosylamine---glycine ligase: purD (BSVBI22_A0415).
* 5'-Phosphoribosylglycinamide <=> 5'-Phosphoribosyl-N-formylglycinamide. 10-Formyltetrahydrofolate + 5'-Phosphoribosylglycinamide <=> Tetrahydrofolate + 5'-Phosphoribosyl-N-formylglycinamide (R04325, EC 2.1.2.2). Catalysed by phosphoribosylglycinamide formyltransferase 1: purN (BSVBI22_A0705).
* 5'-Phosphoribosyl-N-formylglycinamide <=> 2-(Formamido)-N1-(5'-phosphoribosyl)acetamidine. ATP + 5'-Phosphoribosyl-N-formylglycinamide + L-Glutamine + H2O <=> ADP + Orthophosphate + 2-(Formamido)-N1-(5'-phosphoribosyl)acetamidine + L-Glutamate (R04463, EC 6.3.5.3). Catalysed by phosphoribosylformylglycinamidine synthase subunit PurS: BSVBI22_A0837; phosphoribosylformylglycinamidine synthase subunit PurQ / glutaminase: purQ; phosphoribosylformylglycinamidine synthase subunit PurL: purL (BSVBI22_A0833).
* 2-(Formamido)-N1-(5'-phosphoribosyl)acetamidine <=> Aminoimidazole ribotide. ATP + 2-(Formamido)-N1-(5'-phosphoribosyl)acetamidine <=> ADP + Orthophosphate + Aminoimidazole ribotide (R04208, EC 6.3.3.1). Catalysed by phosphoribosylformylglycinamidine cyclo-ligase: purM (BSVBI22_A0706).
* Aminoimidazole ribotide <=> 5-Carboxyamino-1-(5-phospho-D-ribosyl)imidazole. ATP + Aminoimidazole ribotide + HCO3- <=> ADP + Orthophosphate + 5-Carboxyamino-1-(5-phospho-D-ribosyl)imidazole (R07404, EC 6.3.4.18). Catalysed by 5-(carboxyamino)imidazole ribonucleotide synthase: purK (BSVBI22_A1741).
* 5-Carboxyamino-1-(5-phospho-D-ribosyl)imidazole <=> 1-(5-Phospho-D-ribosyl)-5-amino-4-imidazolecarboxylate (R07405, EC 5.4.99.18). Catalysed by 5-(carboxyamino)imidazole ribonucleotide mutase: purE (BSVBI22_A1740).
* 1-(5-Phospho-D-ribosyl)-5-amino-4-imidazolecarboxylate <=> 1-(5'-Phosphoribosyl)-5-amino-4-(N-succinocarboxamide)-imidazole. ATP + 1-(5-Phospho-D-ribosyl)-5-amino-4-imidazolecarboxylate + L-Aspartate <=> ADP + Orthophosphate + 1-(5'-Phosphoribosyl)-5-amino-4-(N-succinocarboxamide)-imidazole (R04591, EC 6.3.2.6). Catalysed by phosphoribosylaminoimidazole-succinocarboxamide synthase: purC (BSVBI22_A0838).
* 1-(5'-Phosphoribosyl)-5-amino-4-(N-succinocarboxamide)-imidazole <=> 1-(5'-Phosphoribosyl)-5-amino-4-imidazolecarboxamide. 1-(5'-Phosphoribosyl)-5-amino-4-(N-succinocarboxamide)-imidazole <=> Fumarate + 1-(5'-Phosphoribosyl)-5-amino-4-imidazolecarboxamide (R04559, EC 4.3.2.2). Catalysed by adenylosuccinate lyase: purB (BSVBI22_A0845).
* 1-(5'-Phosphoribosyl)-5-amino-4-imidazolecarboxamide <=> 1-(5'-Phosphoribosyl)-5-formamido-4-imidazolecarboxamide. 10-Formyltetrahydrofolate + 1-(5'-Phosphoribosyl)-5-amino-4-imidazolecarboxamide <=> Tetrahydrofolate + 1-(5'-Phosphoribosyl)-5-formamido-4-imidazolecarboxamide (R04560, EC 2.1.2.3). Catalysed by phosphoribosylaminoimidazolecarboxamide formyltransferase / IMP cyclohydrolase: purH.
* (2S,3S)-3-Hydroxy-2-methylbutanoyl-CoA <=> 2-Methylacetoacetyl-CoA. (2S,3S)-3-Hydroxy-2-methylbutanoyl-CoA + NAD+ <=> 2-Methylacetoacetyl-CoA + NADH + H+ (R04203, EC 1.1.1.35). Catalysed by 3-hydroxyacyl-CoA dehydrogenase / enoyl-CoA hydratase / 3-hydroxybutyryl-CoA epimerase: fadB.
* (2S,3S)-3-Hydroxy-2-methylbutanoyl-CoA <=> 2-Methylbut-2-enoyl-CoA. (2S,3S)-3-Hydroxy-2-methylbutanoyl-CoA <=> 2-Methylbut-2-enoyl-CoA + H2O (R04204, EC 4.2.1.17). Catalysed by enoyl-CoA hydratase: BSVBI22_A2180, BSVBI22_B0218, BSVBI22_B1078; 3-hydroxyacyl-CoA dehydrogenase / enoyl-CoA hydratase / 3-hydroxybutyryl-CoA epimerase: fadB.
* 2-Octaprenyl-6-methoxy-1,4-benzoquinone <=> 2-Octaprenyl-3-methyl-6-methoxy-1,4-benzoquinone. 2-Octaprenyl-6-methoxy-1,4-benzoquinone + S-Adenosyl-L-methionine <=> 2-Octaprenyl-3-methyl-6-methoxy-1,4-benzoquinone + S-Adenosyl-L-homocysteine (R04990). Catalysed by demethylmenaquinone methyltransferase / 2-methoxy-6-polyprenyl-1,4-benzoquinol methylase: ubiE.
* 2-Octaprenyl-3-methyl-5-hydroxy-6-methoxy-1,4-benzoquinone <=> Ubiquinone-8. 2-Octaprenyl-3-methyl-5-hydroxy-6-methoxy-1,4-benzoquinone + S-Adenosyl-L-methionine <=> Ubiquinone-8 + S-Adenosyl-L-homocysteine (R05614, EC 2.1.1.64). Catalysed by 2-polyprenyl-6-hydroxyphenyl methylase / 3-demethylubiquinone-9 3-methyltransferase: ubiG.
* UDP-glucose <=> D-Glucose 1-phosphate. UTP + D-Glucose 1-phosphate <=> Diphosphate + UDP-glucose (R00289, EC 2.7.7.9). Catalysed by UTP--glucose-1-phosphate uridylyltransferase: galU (BSVBI22_B0071).
* D-Fructose <=> D-Fructose 6-phosphate. ATP + D-Fructose <=> ADP + D-Fructose 6-phosphate (R00760, EC 2.7.1.4). Catalysed by fructokinase: cscK (BSVBI22_A0115).
* (S)-3-Methyl-2-oxopentanoic acid + Enzyme N6-(lipoyl)lysine <=> [Dihydrolipoyllysine-residue (2-methylpropanoyl)transferase] S-(2-methylbutanoyl)dihydrolipoyllysine + CO2 (R04225, EC 1.2.4.4). Catalysed by 2-oxoisovalerate dehydrogenase E1 component subunit alpha: BSVBI22_B0518; 2-oxoisovalerate dehydrogenase E1 component subunit beta: BSVBI22_B0519; 2-oxoisovalerate dehydrogenase E1 component: BSVBI22_B0032.
* Prephytoene diphosphate <=> all-trans-Phytoene + Diphosphate (R07270, EC 2.5.1.32). Catalysed by 15-cis-phytoene synthase: BSVBI22_A0889.
* Enzyme N6-(dihydrolipoyl)lysine + NAD+ <=> Enzyme N6-(lipoyl)lysine + NADH + H+ (R07618, EC 1.8.1.4). Catalysed by dihydrolipoyl dehydrogenase: lpdA-1, lpdA-2, lpdA-3.

Other genes on the map:
* ppdK (BSVBI22_A0501): pyruvate phosphate dikinase [K01006; EC 2.7.9.1]
* plsX (BSVBI22_A0772): putative glycerol-3-phosphate acyltransferase PlsX [K03621; EC 2.3.1.274]
* BSVBI22_B0287: hypothetical protein [K24843]

Modules complete in this genome:
* Cysteine biosynthesis, serine => cysteine (M00021)
* Shikimate pathway, phosphoenolpyruvate + erythrose-4P => chorismate (M00022)
* Tryptophan biosynthesis, chorismate => tryptophan (M00023)
* Histidine biosynthesis, PRPP => histidine (M00026)
* Glyoxylate cycle (M00012)
* Threonine biosynthesis, aspartate => homoserine => threonine (M00018)
* Leucine biosynthesis, 2-oxoisovalerate => 2-oxoisocaproate (M00432)
